One subsystem of Lactobacillus paracasei subsp. paracasei Lpp225 (Tjmoutinho/Lactobacillus), a genome-scale metabolic model of Lacticaseibacillus paracasei subsp. paracasei Lpp225: 5 reactions and 6 genes.
The model file names no subsystems; reactions are grouped by the subsystem or pathway that their identifiers have in BiGG, VMH, KEGG or MetaCyc, so a group may be only a fragment of its pathway.

1. L-cysteinylglycine dipeptidase, EC 3.4.11.1, 3.4.11.2, 3.4.11.23
   H2O + Cys-Gly <-> Glycine + L-Cysteine  (cytosol)
   Genes: 1256225_._3_._peg_._1346 or (1256225_._3_._peg_._2009 or 1256225_._3_._peg_._2387)

2. L-Glutamate:L-cysteine gamma-ligase (ADP-forming), EC 6.3.2.2
   ATP + L-Glutamate + L-Cysteine -> ADP + Phosphate + H+ + gamma-Glutamylcysteine  (cytosol)
   Genes: 1256225_._3_._peg_._2278

3. glutathione gamma-glutamylaminopeptidase, EC 2.3.2.2, 3.4.19.13
   L-Glutamate + Cys-Gly -> H2O + GSH  (cytosol)

4. Glutathione:hydrogen-peroxide oxidoreductase, EC 1.11.1.9
   H2O2 + 2 GSH -> 2 H2O + Oxidized glutathione  (cytosol)
   Genes: 1256225_._3_._peg_._1818 or 1256225_._3_._peg_._1818

5. Thiosulfate:thiol sulfurtransferase, EC 2.8.1.3
   2 GSH + H2S2O3 <-> H+ + Sulfite + Oxidized glutathione + H2S  (cytosol)
   Genes: 1256225_._3_._peg_._230

Genes: 1256225_._3_._peg_._2278, 1256225_._3_._peg_._1346, 1256225_._3_._peg_._2009, 1256225_._3_._peg_._2387, 1256225_._3_._peg_._1818, 1256225_._3_._peg_._230

Subsystem: Glutathione metabolism